Purine metabolism in Prevotella intermedia
Subsystem of 28131.7 (emmamglass/Bacterial_Pathogens_GENRE_Database), a genome-scale metabolic model of Prevotella intermedia. It holds 74 reactions and 80 genes.
The model file names no subsystems; reactions are grouped by the subsystem or pathway that their identifiers have in BiGG, VMH, KEGG or MetaCyc, so a group may be only a fragment of its pathway.
Identifiers like marb:CJ263_19585 are KEGG genes, often of other species, which seem to stand in for this genome's matching genes.

1. Adenylate Cyclase, Nucleus, EC 4.6.1.1
   ATP -> cAMP + PPi + H+  (cytosol)
   Genes: marb:CJ263_19585 or len:LEP3755_10520 or aalg:AREALGSMS7_02191 or rhl:LPU83_pLPU83d0820 or lfs:HFV01_24045 or gba:J421_5846 or sesp:BN6_11700 or pit:PIN17_A0622 or bof:FQV39_14950 or lep:Lepto7376_4199 or mtt:Ftrac_1305

2. Guanylate Cyclase, Nucleus, EC 4.6.1.1, 4.6.1.2
   GTP -> cGMP + PPi + H+  (cytosol)
   Genes: marb:CJ263_19585 or len:LEP3755_10520 or aalg:AREALGSMS7_02191 or rhl:LPU83_pLPU83d0820 or lfs:HFV01_24045 or gba:J421_5846 or sesp:BN6_11700 or pit:PIN17_A0622 or bof:FQV39_14950 or lep:Lepto7376_4199 or mtt:Ftrac_1305

3. 5-carboxyamino-1-(5-phospho-D-ribosyl)imidazole carboxymutase, EC 5.4.99.18
   5'-Phosphoribosyl-4-carboxy-5-aminoimidazole -> 5-phosphoribosyl-5-carboxyaminoimidazole + H+  (cytosol)
   Genes: pit:PIN17_A0568

4. Phosphoribosylaminoimidazole-Succinocarboxamide Synthetase, EC 6.3.2.6
   L-Aspartate + ATP + 5'-Phosphoribosyl-4-carboxy-5-aminoimidazole -> SAICAR + ADP + Phosphate + 2 H+  (cytosol)
   Genes: pit:PIN17_A1648

5. 6-N-(1,2-Dicarboxyethyl)Amp Amp-Lyase, EC 4.3.2.2
   SAICAR <-> Fumarate + AICAR  (cytosol)
   Genes: pit:PIN17_A1090

6. 6-N-(1,2-dicarboxyethyl)AMP AMP-lyase, EC 4.3.2.2
   Adenylosuccinate <-> AMP + Fumarate  (cytosol)
   Genes: pit:PIN17_A1090

7. 10-Formyltetrahydrofolate:5'-phosphoribosyl-5-amino-4-, EC 2.1.2.3
   10-Formyltetrahydrofolate + AICAR <-> FAICAR + Tetrahydrofolate  (cytosol)
   Genes: pit:PIN17_A1098 or alq:C7Y71_005445

8. Phosphoribosylglycinamide Formyltransferase, EC 2.1.2.2
   10-Formyltetrahydrofolate + GAR <-> H+ + Tetrahydrofolate + N-Formyl-GAR  (cytosol)
   Genes: pit:PIN17_A1124

9. Phosphoribosylformylglycinamidine Synthase, EC 6.3.5.3
   H2O + ATP + L-Glutamine + N-Formyl-GAR -> ADP + Phosphate + L-Glutamate + H+ + 5'-Phosphoribosylformylglycinamidine  (cytosol)
   Genes: pit:PIN17_A0297

10. Phosphoribosylformylglycinamidine Cyclo-Ligase, EC 6.3.3.1
   5'-Phosphoribosylformylglycinamidine + ATP <-> ADP + Phosphate + H+ + AIR  (cytosol)
   Genes: pit:PIN17_A1651

11. IMP 1,2-hydrolase (decyclizing), EC 2.1.2.3, 3.5.4.10
   FAICAR -> IMP + H2O  (cytosol)
   Genes: pit:PIN17_A1098 or alq:C7Y71_005445

12. 5'-AMP nucleotidase, EC 3.1.3.5, 3.1.3.99
   H2O + IMP <-> Inosine + Phosphate  (cytosol)
   Genes: ble:BleG1_3371 or pit:PIN17_A1035 or afs:AFR_42125 or pit:PIN17_A0110 or dun:FDZ78_08885 or plw:D5F53_27860 or gav:C5O27_18825

13. IMP dehydrogenase, EC 1.1.1.205
   H2O + NAD + IMP <-> NADH + H+ + XMP  (cytosol)
   Genes: pit:PIN17_A0095

14. Xanthosine 5'-Phosphate Phosphohydrolase, EC 3.1.3.5
   H2O + XMP -> Xanthosine + Phosphate  (cytosol)
   Genes: ble:BleG1_3371 or pit:PIN17_A1035 or afs:AFR_42125 or pit:PIN17_A0110 or dun:FDZ78_08885 or plw:D5F53_27860 or gav:C5O27_18825

15. Gmp Synthetase, EC 6.3.4.1, 6.3.5.2
   ATP + NH3 + XMP -> PPi + AMP + 3 H+ + GMP  (cytosol)
   Genes: pit:PIN17_A1297

16. 5'-AMP nucleotidase, EC 3.1.3.5
   H2O + GMP <-> Guanosine + Phosphate  (cytosol)
   Genes: ble:BleG1_3371 or pit:PIN17_A1035 or afs:AFR_42125 or pit:PIN17_A0110 or dun:FDZ78_08885 or plw:D5F53_27860 or gav:C5O27_18825

17. Guanylate Kinase, EC 2.7.4.8
   ATP + H+ + GMP <-> ADP + GDP  (cytosol)
   Genes: pit:PIN17_A0294

18. GMP synthase, EC 6.3.5.2
   H2O + ATP + L-Glutamine + XMP -> PPi + AMP + L-Glutamate + 3 H+ + GMP  (cytosol)
   Genes: pit:PIN17_A1297

19. ADENYLOSUCCINATE-SYNTHASE-RXN, EC 6.3.4.4
   GTP + L-Aspartate + IMP -> Phosphate + GDP + 2 H+ + Adenylosuccinate  (cytosol)
   Genes: pit:PIN17_A1619

20. 5'-Inosinate phosphoribohydrolase, EC 3.2.2.12
   H2O + IMP <-> HYXN + ribose-5-phosphate  (cytosol)

21. Inosine:Phosphate Alpha-D-Ribosyltransferase, EC 2.4.2.1, 2.4.2.15
   HYXN + Ribose 1-phosphate -> Phosphate + Inosine  (cytosol)
   Genes: pit:PIN17_A1802

22. Deoxyinosine:orthophosphate ribosyltransferase, EC 2.4.2.1, 2.4.2.4
   HYXN + deoxyribose-1-phosphate -> Deoxyinosine + Phosphate  (cytosol)
   Genes: pit:PIN17_A1802

23. Hypoxanthine Phosphoribosyltransferase, EC 2.4.2.8
   PRPP + HYXN -> PPi + H+ + IMP  (cytosol)
   Genes: pmz:HMPREF0659_A5381

24. Glutamine Ribosylpyrophosphate 5-Phosphate Amidotransferase, EC 2.4.2.14
   L-Glutamine + PRPP + H2O -> 5-Phosphoribosylamine + PPi + L-Glutamate + H+  (cytosol)
   Genes: pit:PIN17_A1329

25. Phosphoribosylglycinamide Synthetase, EC 6.3.4.13
   ATP + Glycine + 5-Phosphoribosylamine -> GAR + ADP + Phosphate + H+  (cytosol)
   Genes: pit:PIN17_0477

26. Sulfate Adenylyltransferase, EC 2.7.7.4
   APS + PPi -> Sulfate + ATP  (cytosol)
   Genes: aol:S58_11700 or nwi:Nwi_2764 or alus:STSP2_00020 or fte:Fluta_3921 or fer:FNB15_04195 or nde:NIDE0411 or swp:swp_1589

27. Adenylylsulfate Kinase, EC 2.7.1.25
   ATP + APS <-> 3-phosphoadenylylsulfate + ADP + H+  (cytosol)
   Genes: aol:S58_11700 or nwi:Nwi_2764 or alus:STSP2_00020 or fer:FNB15_04195 or nde:NIDE0411

28. Deoxyadenosine 5'-Triphosphate:Dna Deoxynucleotidyltransferase (Dna-Directed), EC 2.7.7.7
   PPi -> dATP  (cytosol)
   Genes: pit:PIN17_0440 or pit:PIN17_A0530 or pit:PIN17_A1206 or ten:LPB136_04225 or cts:Ctha_0031 or pit:PIN17_A1151 or pit:PIN17_A2003 or pit:PIN17_A1937 or pdm:ADU72_2211 or hya:HY04AAS1_0542 or nja:NSJP_1343 or pit:PIN17_0439 or pit:PIN17_0136

29. dATP:pyruvate 2-O-phosphotransferase, EC 2.7.1.40
   Phosphoenolpyruvate + H+ + dADP <-> Pyruvate + dATP  (cytosol)
   Genes: pit:PIN17_A1358

30. GTP:pyruvate 2-O-phosphotransferase, EC 2.7.1.40
   GDP + Phosphoenolpyruvate + H+ <-> Pyruvate + GTP  (cytosol)
   Genes: pit:PIN17_A1358

31. dATP:pyruvate O2-phosphotransferase, EC 2.7.1.40
   Phosphoenolpyruvate + H+ + dGDP <-> Pyruvate + dGTP  (cytosol)
   Genes: pit:PIN17_A1358

32. 2'-Deoxyguanosine 5'-triphosphate diphosphohydrolase, EC 3.6.1.-, 3.6.1.19
   H2O + dGTP -> PPi + 2 H+ + dGMP  (cytosol)
   Genes: bun:Bun01g_36390 or pit:PIN17_A0553

33. 2'-Deoxyguanosine 5'-monophosphate phosphohydrolase, EC 3.1.3.5
   dGMP + H2O -> Deoxyguanosine + Phosphate  (cytosol)
   Genes: ble:BleG1_3371 or pit:PIN17_A1035 or afs:AFR_42125 or pit:PIN17_A0110 or dun:FDZ78_08885 or plw:D5F53_27860 or gav:C5O27_18825

34. dGTP triphosphohydrolase, EC 3.1.5.1
   H2O + dGTP <-> Deoxyguanosine + H+ + Triphosphate  (cytosol)
   Genes: pit:PIN17_A0750

35. Dgmp Phosphotransferase, EC 2.7.4.12, 2.7.4.8
   ATP + H+ + dGMP <-> ADP + dGDP  (cytosol)
   Genes: pit:PIN17_A0294

36. 2'-Deoxyguanosine 5'-diphosphate:oxidized-thioredoxin, EC 1.17.4.1
   GDP + trdrd <-> H2O + dGDP + trdox  (cytosol)
   Genes: pfus:ADJ77_10570 or pdn:HMPREF9137_0548

37. 2'-Deoxyadenosine 5'-diphosphate:oxidized-thioredoxin, EC 1.17.4.1
   ADP + trdrd <-> H2O + dADP + trdox  (cytosol)
   Genes: pfus:ADJ77_10570 or pdn:HMPREF9137_0548

38. Atp:Damp Phosphotransferase, EC 2.7.4.11, 2.7.4.3
   ATP + H+ + dAMP <-> ADP + dADP  (cytosol)
   Genes: pit:PIN17_A1053

39. Deoxyguanosine 5'-Triphosphate:Dna Deoxynucleotidyltransferase (Dna-Directed), EC 2.7.7.7
   PPi -> dGTP  (cytosol)
   Genes: pit:PIN17_0440 or pit:PIN17_A0530 or pit:PIN17_A1206 or ten:LPB136_04225 or cts:Ctha_0031 or pit:PIN17_A1151 or pit:PIN17_A2003 or pit:PIN17_A1937 or pdm:ADU72_2211 or hya:HY04AAS1_0542 or nja:NSJP_1343 or pit:PIN17_0439 or pit:PIN17_0136

40. 3.6.4.9-RXN, EC 3.6.1.15, 3.6.1.3, 3.6.1.5
   H2O + ATP -> ADP + Phosphate + H+  (cytosol)
   Genes: tum:CBW65_20985 or axl:AXY_05490 or pit:PIN17_A1841 or saf:SULAZ_1426

41. Diphosphate 5-Phospho-Alpha-D-Ribosyltransferase, EC 2.4.2.22, 2.4.2.7, 2.4.2.8
   PRPP + Guanine -> GMP + PPi + H+  (cytosol)
   Genes: pit:PIN17_A0524 or pit:PIN17_A1898 or pmz:HMPREF0659_A5381

42. 1-(5'-Phosphoribosyl)-5-Amino-4-Imidazolecarboxamide:Pyrophosphate Phosphoribosyltransferase, EC 2.4.2.7
   5-Amino-4-imidazolecarboxyamide + PRPP -> AICAR + PPi + H+  (cytosol)
   Genes: pit:PIN17_A0524

43. AMP polynucleotidylexotransferase, EC 2.7.7.19, 2.7.7.48, 2.7.7.6
   PPi -> ATP  (cytosol)
   Genes: coo:CCU_27490 or pit:PIN17_A0965 or pit:PIN17_A0966 or pdn:HMPREF9137_0946

44. Gtp:Rna Guanylyltransferase (Dna-Directed), EC 2.7.7.48, 2.7.7.6
   PPi -> GTP  (cytosol)
   Genes: coo:CCU_27490 or pit:PIN17_A0965 or pit:PIN17_A0966 or pdn:HMPREF9137_0946

45. Polyribonucleotide:Phosphate Guanylyltransferase, EC 2.7.7.8
   Phosphate -> GDP  (cytosol)
   Genes: pfus:ADJ77_05745

46. Polyribonucleotide:Phosphate Adenylyltransferase, EC 2.7.7.8
   Phosphate -> ADP  (cytosol)
   Genes: pfus:ADJ77_05745

47. 5'-Nucleotidase, EC 3.1.3.5
   H2O + AMP -> Adenosine + Phosphate  (cytosol)
   Genes: ble:BleG1_3371 or pit:PIN17_A1035 or afs:AFR_42125 or pit:PIN17_A0110 or dun:FDZ78_08885 or plw:D5F53_27860 or gav:C5O27_18825

48. Purine Nucleoside Phosphorylase, EC 2.4.2.1
   Phosphate + Adenosine <-> Adenine + Ribose 1-phosphate  (cytosol)
   Genes: pit:PIN17_A1802

49. ADENPRIBOSYLTRAN-RXN, EC 2.4.2.7, 2.4.2.8
   Adenine + PRPP -> PPi + AMP + H+  (cytosol)
   Genes: pit:PIN17_A0524 or pmz:HMPREF0659_A5381

50. Deoxyadenosine:orthophosphate ribosyltransferase, EC 2.4.2.1
   Adenine + deoxyribose-1-phosphate -> Phosphate + Deoxyadenosine  (cytosol)
   Genes: pit:PIN17_A1802

51. ATP:deoxyadenosine 5'-phosphotransferase, EC 2.7.1.76
   ATP + Deoxyadenosine <-> ADP + H+ + dAMP  (cytosol)
   Genes: pit:PIN17_0290 or pit:PIN17_0289

52. 2'-Deoxyadenosine 5'-monophosphate phosphohydrolase, EC 3.1.3.5
   dAMP + H2O -> Deoxyadenosine + Phosphate  (cytosol)
   Genes: ble:BleG1_3371 or pit:PIN17_A1035 or afs:AFR_42125 or pit:PIN17_A0110 or dun:FDZ78_08885 or plw:D5F53_27860 or gav:C5O27_18825

53. Xanthosine:Orthophosphate Ribosyltransferase, EC 2.4.2.-, 2.4.2.1
   XAN + Ribose 1-phosphate -> Phosphate + Xanthosine  (cytosol)
   Genes: pit:PIN17_A1802

54. Purine Nucleoside Phosphorylase, EC 2.4.2.1, 2.4.2.15
   Guanine + Ribose 1-phosphate -> Phosphate + Guanosine  (cytosol)
   Genes: pit:PIN17_A1802

55. ADENOSINE-KINASE-RXN, EC 2.7.1.20, 2.7.1.74
   ATP + Adenosine -> ADP + AMP + H+  (cytosol)
   Genes: pit:PIN17_0290 or pit:PIN17_0289

56. Guanosine-3',5'-bis(diphosphate) 3'-pyrophosphohydrolase, EC 3.1.7.2
   Guanosine 3',5'-bis(diphosphate) + H2O -> PPi + GDP  (cytosol)
   Genes: pit:PIN17_0160 or pit:PIN17_A0115

57. Gtp Diphosphokinase, EC 2.7.6.5
   ATP + GTP <-> Guanosine 5'-triphosphate,3'-diphosphate + AMP + 2 H+  (cytosol)
   Genes: pit:PIN17_0160 or pit:PIN17_A0115

58. Deoxyguanosine:orthophosphate ribosyltransferase, EC 2.4.2.1, 2.4.2.4
   Guanine + deoxyribose-1-phosphate -> Phosphate + Deoxyguanosine  (cytosol)
   Genes: pit:PIN17_A1802

59. P1,P4-Bis(5'-nucleosyl)-tetraphosphate nucleotidohydrolase, EC 3.6.1.17
   XppppX + H2O -> XTP + H+ + XMP  (cytosol)
   Genes: mphc:DMC14_001290

60. XTP pyrophosphohydrolase, EC 3.6.1.-, 3.6.1.19, 3.6.1.66
   XTP + H2O -> PPi + 2 H+ + XMP  (cytosol)
   Genes: bun:Bun01g_36390 or pit:PIN17_A0553

61. Bis(5'-Nucleosyl)-Tetraphosphatase (Asymmetrical), EC 3.6.1.17
   GppppG + H2O -> GTP + H+ + GMP  (cytosol)
   Genes: mphc:DMC14_001290

62. Guanine Deaminase, EC 3.5.4.3
   H2O + H+ + Guanine -> NH3 + XAN  (cytosol)
   Genes: pit:PIN17_A1488

63. Xmp:Pyrophosphate Phosphoribosyltransferase, EC 2.4.2.22, 2.4.2.8
   XAN + PRPP -> XMP + PPi + H+  (cytosol)
   Genes: pit:PIN17_A1898 or pmz:HMPREF0659_A5381

64. Adenylokinase, EC 2.7.4.3
   ATP + AMP + H+ <-> 2 ADP  (cytosol)
   Genes: pit:PIN17_A1053

65. 2',3'-Cyclic GMP 3'-nucleotidohydrolase, EC 3.1.4.16
   2',3'-Cyclic GMP + H2O <-> Gp + H+  (cytosol)
   Genes: plw:D5F53_27860 or pit:PIN17_A1181

66. 3'-nucleotidase (GMP), EC 3.1.3.6
   H2O + Gp -> Phosphate + Guanosine  (cytosol)
   Genes: plw:D5F53_27860 or pit:PIN17_A1181

67. 2',3'-Cyclic AMP 3'-nucleotidohydrolase, EC 3.1.4.16
   2',3'-Cyclic AMP + H2O <-> 3'-AMP + H+  (cytosol)
   Genes: plw:D5F53_27860 or pit:PIN17_A1181

68. 3'-Adenosine monophosphate phosphohydrolase, EC 3.1.3.6
   H2O + 3'-AMP -> Phosphate + Adenosine  (cytosol)
   Genes: plw:D5F53_27860 or pit:PIN17_A1181

69. 2'-Deoxyinosine-5'-triphosphate pyrophosphohydrolase, EC 3.6.1.-, 3.6.1.19
   dITP + H2O -> dIMP + PPi + 2 H+  (cytosol)
   Genes: bun:Bun01g_36390 or pit:PIN17_A0553

70. GTP diphosphohydrolase (diphosphate-forming), EC 3.6.1.19, 3.6.1.8
   H2O + GTP -> PPi + 2 H+ + GMP  (cytosol)
   Genes: bun:Bun01g_36390 or pit:PIN17_A0553

71. Inosine 5'-triphosphate pyrophosphohydrolase, EC 3.6.1.-, 3.6.1.19, 3.6.1.8
   H2O + ITP -> PPi + 2 H+ + IMP  (cytosol)
   Genes: bun:Bun01g_36390 or pit:PIN17_A0553

72. APS:ATP adenylyltransferase, EC 2.7.7.53
   ATP + APS -> Sulfate + H+ + AppppA  (cytosol)
   Genes: mets:DK389_12320

73. P1,P4-Bis(5'-Adenosyl)-Tetraphosphate Adenylohydrolase, EC 3.6.1.17, 3.6.1.61
   AppppA + H2O <-> ATP + AMP + H+  (cytosol)
   Genes: mphc:DMC14_001290

74. ADP:ATP adenylyltransferase, EC 2.7.7.53
   ATP + ADP -> Phosphate + H+ + AppppA  (cytosol)
   Genes: mets:DK389_12320